Transport, ABC system in an organism or community that the file does not name
Subsystem of SRR9206346.asm1 (Gibbons-Lab/2021_microbiome_course_data), a genome-scale metabolic model of an organism or community that the file does not name. It holds 5 reactions and 5 genes.
The model file names no subsystems; reactions are grouped by the subsystem or pathway that their identifiers have in BiGG, VMH, KEGG or MetaCyc, so a group may be only a fragment of its pathway.

1. L Alaninylglutamate  LalaLglu  transport via ABC system  periplasm
   L-alanine-L-glutamate [periplasm] + ATP [cytosol] + H2O [cytosol] => L-alanine-L-glutamate [cytosol] + ADP [cytosol] + H+ [cytosol] + Phosphate [cytosol]
   Genes: k141_57_28

2. Carnosine transport via ABC system  periplasm
   ATP [cytosol] + L-Carnosine [periplasm] + H2O [cytosol] => ADP [cytosol] + L-Carnosine [cytosol] + H+ [cytosol] + Phosphate [cytosol]
   Genes: k141_57_28

3. Phenylacetaldehyde transport via ABC system  periplasm
   ATP [cytosol] + H2O [cytosol] + Phenylacetaldehyde [periplasm] => ADP [cytosol] + H+ [cytosol] + Phenylacetaldehyde [cytosol] + Phosphate [cytosol]
   Genes: k141_17_11

4. Urea transport via ABC system (periplasm)
   ATP [cytosol] + H2O [cytosol] + Urea [periplasm] => ADP [cytosol] + H+ [cytosol] + Phosphate [cytosol] + Urea [cytosol]
   Genes: (k141_37_70 and k141_78_2) or (k141_75_256 and k141_78_2)
   Rhea 32803, 32804; MetaNetX MNXR105155

5. Pentanesulfonate transport via ABC system  periplasm
   ATP [cytosol] + H2O [cytosol] + Pentanesulfonate [periplasm] => ADP [cytosol] + H+ [cytosol] + Pentanesulfonate [cytosol] + Phosphate [cytosol]
   Genes: k141_78_2
   MetaNetX MNXR105297

Genes: k141_57_28, k141_17_11, k141_37_70, k141_78_2, k141_75_256